Kavšček2015 - Genome-scale metabolic model of Yarrowia lipolytica (iMK735) (27410/group-assingment-team-10): Sterol Biosynthesis
Organism: Yarrowia lipolytica CLIB122
29 reactions and 22 genes.

1. C s24 sterol reductase endoplamic reticular, EC 1.3.1.71
   Ergosta 5 7 22 24 28 tetraen 3beta ol + H + Nicotinamide adenine dinucleotide phosphate reduced → Ergosterol + NADP+  (endoplasmic_Reticulum)
   Genes: YALI0D19206g

2. Hydroxymethylglutaryl CoA reductase, EC 1.1.1.34
   CoA + R Mevalonate + 2 NADP+ ⇌ 2 H + Hydroxymethylglutaryl CoA + 2 Nicotinamide adenine dinucleotide phosphate reduced  (cytosol)
   Genes: YALI0E04807g

3. Hydroxymethylglutaryl CoA synthase, EC 4.1.3.5
   CoA + H + Hydroxymethylglutaryl CoA ⇌ Acetoacetyl CoA + Acetyl CoA + H2O  (cytosol)
   Genes: YALI0F30481g

4. Hydroxymethylglutaryl CoA synthase mitochondrial, EC 4.1.3.5
   CoA + H + Hydroxymethylglutaryl CoA ⇌ Acetoacetyl CoA + Acetyl CoA + H2O  (mitochondria)
   Genes: YALI0F30481g

5. lanosterol synthase, EC 5.4.99.7
   S Squalene 2 3 epoxide → Lanosterol  (cytosol)
   Genes: YALI0F04378p

6. cytochrome P450 lanosterol 14 alpha demethylase NADP, EC 1.14.13.70
   2 H + Lanosterol + 3 Nicotinamide adenine dinucleotide phosphate reduced + 3 O2 → 4 4 dimethylcholesta 8 14 24 trienol + Formate + 4 H2O + 3 NADP+  (cytosol)
   Genes: YALI0B05126G

7. C 14 sterol reductase
   4 4 dimethylcholesta 8 14 24 trienol + H + Nicotinamide adenine dinucleotide phosphate reduced → 4 4 dimethylzymosterol + NADP+  (cytosol)
   Genes: YALI0B23298g

8. C 4 sterol methyl oxidase 4 4 dimethylzymosterol, EC 1.14.13.72
   4 4 dimethylzymosterol + 3 H + 3 Nicotinamide adenine dinucleotide phosphate reduced + 3 O2 → 4 Methylzymosterol intermediate 1 + 4 H2O + 3 NADP+  (cytosol)
   Genes: YALI0F11297g

9. C 3 sterol dehydrogenase 4 methylzymosterol, EC 5.3.3.1
   4 Methylzymosterol intermediate 1 + NAD+ → 4 Methylzymosterol intermediate 2 + CO2 + H + Nicotinamide adenine dinucleotide reduced  (cytosol)
   Genes: YALI0C22165g

10. C 3 sterol keto reductase 4 methylzymosterol, EC 1.1.1.270
   4 Methylzymosterol intermediate 2 + H + Nicotinamide adenine dinucleotide phosphate reduced → 4 methylzymosterol + NADP+  (cytosol)
   Genes: YALI0B17644g

11. C 4 sterol methyl oxidase 4 methylzymosterol, EC 1.14.13.72
   4 methylzymosterol + 3 H + 3 Nicotinamide adenine dinucleotide phosphate reduced + 3 O2 → 4 H2O + 3 NADP+ + zymosterol intermediate 1  (cytosol)
   Genes: YALI0F11297g

12. C 3 sterol dehydrogenase zymosterol, EC 5.3.3.1
   NAD+ + zymosterol intermediate 1 → CO2 + H + Nicotinamide adenine dinucleotide reduced + zymosterol intermediate 2  (cytosol)
   Genes: YALI0C22165g

13. C 3 sterol keto reductase zymosterol
   H + Nicotinamide adenine dinucleotide phosphate reduced + zymosterol intermediate 2 → NADP+ + zymosterol  (cytosol)
   Genes: YALI0B17644g

14. cholestenol delta isomerase lumped reaction, EC 5.3.3.5
   S Adenosyl L methionine + O2 + zymosterol → S Adenosyl L homocysteine + Ergosta 5 7 22 24 28 tetraen 3beta ol + H + 2 H2O  (cytosol)

15. S adenosyl methionine delta 24 sterol c methyltransferase, EC 2.1.1.41
   S Adenosyl L methionine + zymosterol → S Adenosyl L homocysteine + fecosterol + H  (cytosol)
   Genes: YALI0F08701g

16. C 8 sterol isomerase
   fecosterol → episterol  (cytosol)
   Genes: YALI0E32065g

17. C 5 sterol desaturase
   episterol + H + Nicotinamide adenine dinucleotide phosphate reduced + O2 → ergosta 5 7 24 28 trienol + 2 H2O + NADP+  (cytosol)
   Genes: YALI0D20878g

18. C 22 sterol desaturase NADP
   ergosta 5 7 24 28 trienol + H + Nicotinamide adenine dinucleotide phosphate reduced + O2 → Ergosta 5 7 22 24 28 tetraen 3beta ol + 2 H2O + NADP+  (cytosol)
   Genes: YALI0A18062g

19. mevalonate kinase atp, EC 2.7.1.36
   ATP + R Mevalonate → R 5 Phosphomevalonate + ADP + H  (cytosol)
   Genes: YALI0B16038g

20. phosphomevalonate kinase, EC 2.7.4.2
   R 5 Phosphomevalonate + ATP → R 5 Diphosphomevalonate + ADP  (cytosol)
   Genes: YALI0E06193g

21. diphosphomevalonate decarboxylase, EC 4.1.1.33
   R 5 Diphosphomevalonate + ATP → ADP + CO2 + Isopentenyl diphosphate + Phosphate  (cytosol)
   Genes: YALI0F05632g

22. dimethylallyltranstransferase, EC 2.5.1.1
   Dimethylallyl diphosphate + Isopentenyl diphosphate → Geranyl diphosphate + Diphosphate  (cytosol)
   Genes: YALI0D17050g and YALI0E05753g

23. geranyltranstransferase, EC 2.5.1.10
   Geranyl diphosphate + Isopentenyl diphosphate → Farnesyl diphosphate + Diphosphate  (cytosol)
   Genes: YALI0D17050g and YALI0E05753g

24. Squalene synthase, EC 2.5.1.21
   2 Farnesyl diphosphate + H + Nicotinamide adenine dinucleotide phosphate reduced → NADP+ + 2 Diphosphate + Squalene  (cytosol)
   Genes: YALI0A10076g

25. isopentenyl diphosphate D isomerase, EC 5.3.3.2
   Isopentenyl diphosphate ⇌ Dimethylallyl diphosphate  (cytosol)
   Genes: YALI0F04015g

26. mevalonate kinase ctp, EC 2.7.1.36
   CTP + R Mevalonate → R 5 Phosphomevalonate + CDP + H  (cytosol)
   Genes: YALI0B16038g

27. mevalonate kinase gtp, EC 2.7.1.36
   GTP + R Mevalonate → R 5 Phosphomevalonate + GDP + H  (cytosol)
   Genes: YALI0B16038g

28. mevalonate kinase utp, EC 2.7.1.36
   R Mevalonate + UTP → R 5 Phosphomevalonate + H + UDP  (cytosol)
   Genes: YALI0B16038g

29. Squalene epoxidase endoplasmic reticular NADP, EC 1.14.13.132
   H + Nicotinamide adenine dinucleotide phosphate reduced + O2 + Squalene → S Squalene 2 3 epoxide + H2O + NADP+  (endoplasmic_Reticulum)
   Genes: YALI0E15730g and YALI0D04422g

Genes: YALI0B23298g, YALI0A18062g, YALI0D19206g, YALI0C22165g, YALI0B17644g, YALI0F11297g, YALI0D20878g, YALI0E32065g, YALI0D17050g, YALI0E05753g, YALI0F05632g, YALI0E04807g, YALI0F30481g, YALI0F04015g, YALI0B05126G, YALI0F04378p, YALI0B16038g, YALI0E06193g, YALI0F08701g, YALI0E15730g, YALI0D04422g, YALI0A10076g